Glycine, serine, alanine, and threonine metabolism in Clostridioides difficile CD37
Subsystem of AGORA2 Clostridioides difficile CD37, a genome-scale metabolic model of Clostridioides difficile CD37, version 2.01. It holds 17 reactions and 33 genes.

- L-aspartate + ATP -> 4-Phospho-L-aspartate + ADP in the cytosol. aspartate kinase, irreversible, encoded by 1125976.4.2897.peg or 1125976.4.3624.peg.
- L-Aspartate 4-semialdehyde + NADP+ + phosphate <-> 4-Phospho-L-aspartate + H+ + NADPH in the cytosol. aspartate-semialdehyde dehydrogenase (EC 1.2.1.11), encoded by 1125976.4.1346_2.peg.
- Choline + NAD+ -> betaine aldehyde + H+ + NADH in the cytosol. choline dehydrogenase (EC 1.1.1.-, 1.1.1.1), encoded by WP_003440005.1 or MUI_RS0102475 or WP_003435962.1 or MUI_RS0106420 or WP_016729048.1 or MUI_RS0103425 or MUI_RS0108950 or MUI_RS0108790.
- L-homoserine + NAD+ <-> L-Aspartate 4-semialdehyde + H+ + NADH in the cytosol. homoserine dehydrogenase (NADH) (EC 1.1.1.3), encoded by 1125976.4.1395.peg or 1125976.4.3326.peg.
- L-homoserine + NADP+ <-> L-Aspartate 4-semialdehyde + H+ + NADPH in the cytosol. homoserine dehydrogenase (NADPH) (EC 1.1.1.3), encoded by 1125976.4.1395.peg or 1125976.4.3326.peg.
- ATP + L-homoserine -> ADP + H+ + O-phosphonato-L-homoserine(2-) in the cytosol. homoserine kinase (EC 2.7.1.39), encoded by 1125976.4.2138_6.peg.
- H2O + O-phosphonato-L-homoserine(2-) -> phosphate + L-threonine in the cytosol. Threonine Synthase (EC 4.2.3.1), encoded by 1125976.4.2139.peg.
- L-threonine -> Acetaldehyde + Glycine in the cytosol. Threonine aldolase, encoded by 1125976.4.2995.peg.
- Glycine + H+ + Lipoylprotein -> S-Aminomethyldihydrolipoylprotein + CO2 in the cytosol. glycine-cleavage complex (EC 1.4.4.2), encoded by MUI_RS0116720 or MUI_RS01000000119735.
- S-Aminomethyldihydrolipoylprotein + 5,6,7,8-Tetrahydrofolate -> Dihydrolipolprotein + 5,10-Methylenetetrahydrofolate + Ammonium in the cytosol. glycine cleavage complex (EC 2.1.2.10), encoded by (unknown gene and MUI_RS0116060) or (WP_016729236.1 or MUI_RS0112780).
- Dihydrolipolprotein + NAD+ -> H+ + Lipoylprotein + NADH in the cytosol. glycine-cleavage complex (EC 1.8.1.4), encoded by MUI_RS0116090 or (unknown gene and MUI_RS0116060) or (MUI_RS01000000119735 and MUI_RS0116060 and MUI_RS0116720).
- NAD+ + L-threonine -> L-2-amino-3-oxobutanoic acid + H+ + NADH in the cytosol. L-threonine dehydrogenase (EC 1.1.1.103), encoded by 1125976.4.599.peg.
- L-threonine -> 2-Oxobutanoate + Ammonium in the cytosol. L-Threonine Deaminase (EC 4.3.1.19), encoded by 1125976.4.1079_2.peg or 1125976.4.2790_1.peg or 1125976.4.3017_1.peg.
- 2-Oxobutanoate + CoA + NAD+ -> CO2 + NADH + Propanoyl-CoA in the cytosol. 2-Oxobutanoate Dehydrogenase, Cytosolic, no gene assigned.
- H2O + O-Phospho-L-serine -> phosphate + L-serine in the cytosol. Phosphoserine Phosphatase (L-Serine) (EC 3.1.3.3), encoded by 1125976.4.2205_4.peg or 1125976.4.2490_4.peg or 1125976.4.2491_4.peg or 1125976.4.861_4.peg.
- L-serine + 5,6,7,8-Tetrahydrofolate -> Glycine + H2O + 5,10-Methylenetetrahydrofolate in the cytosol. glycine hydroxymethyltransferase, encoded by 1125976.4.1525.peg or 1125976.4.1640.peg.
- Pyruvate + L-serine <-> L-alanine + 3-hydroxypyruvate in the cytosol. serine-pyruvate aminotransferase (EC 2.6.1.51), encoded by MUI_RS0104365 and unknown gene.